# Styrene degradation - Enterococcus faecalis 62
KEGG pathway efl00643
Organism: Enterococcus faecalis 62 (Prokaryotes > Bacteria > Bacilli > Enterococcus)
The steps and any description are KEGG's general ones. This genome's genes are matched to them by orthology.
Class: Metabolism > Xenobiotics biodegradation and metabolism

Reactions
  Acrylamide => Acrylic acid. Acrylic acid + Ammonia <=> Acrylamide + H2O (R05551, EC 3.5.1.4). Catalysed by amidase: EF62_0069, EF62_1122.
  3-Vinylcatechol => 2-Hydroxy-6-oxoocta-2,4,7-trienoate. 3-Vinylcatechol + Oxygen <=> 2-Hydroxy-6-oxoocta-2,4,7-trienoate (R05404, EC 1.13.11.2). Catalysed by catechol 2,3-dioxygenase: EF62_1024, EF62_2759.
  2-Phenylacetamide => Phenylacetic acid. 2-Phenylacetamide + H2O <=> Phenylacetic acid + Ammonia (R02540, EC 3.5.1.4). Catalysed by amidase: EF62_0069, EF62_1122.
